Pathway: Metabolic pathways - Helicobacter pylori OK310 (part 3 of 5)
KEGG pathway hpyl01100
Organism: Helicobacter pylori OK310 (Prokaryotes > Bacteria > Campylobacterota > Helicobacter)
Projected from a reference pathway through KEGG orthologs, so not all of it need apply to this organism.

[C5 isoprenoid biosynthesis, non-mevalonate pathway (module M00096, partly present)]
Step 3: 2-C-Methyl-D-erythritol 4-phosphate <=> 4-(Cytidine 5'-diphospho)-2-C-methyl-D-erythritol. 2-C-Methyl-D-erythritol 4-phosphate + CTP <=> 4-(Cytidine 5'-diphospho)-2-C-methyl-D-erythritol + Diphosphate (R05633, EC 2.7.7.60). Catalysed by 2-C-methyl-D-erythritol 4-phosphate cytidylyltransferase / 2-C-methyl-D-erythritol 2,4-cyclodiphosphate synthase: ispDF (HPOK310_0430).
Step 4: 4-(Cytidine 5'-diphospho)-2-C-methyl-D-erythritol <=> 2-Phospho-4-(cytidine 5'-diphospho)-2-C-methyl-D-erythritol. 4-(Cytidine 5'-diphospho)-2-C-methyl-D-erythritol + ATP <=> 2-Phospho-4-(cytidine 5'-diphospho)-2-C-methyl-D-erythritol + ADP (R05634, EC 2.7.1.148). Catalysed by 4-diphosphocytidyl-2-C-methyl-D-erythritol kinase: HPOK310_1292.
Step 5: 2-Phospho-4-(cytidine 5'-diphospho)-2-C-methyl-D-erythritol <=> 2-C-Methyl-D-erythritol 2,4-cyclodiphosphate. 2-Phospho-4-(cytidine 5'-diphospho)-2-C-methyl-D-erythritol <=> 2-C-Methyl-D-erythritol 2,4-cyclodiphosphate + CMP (R05637, EC 4.6.1.12). Catalysed by 2-C-methyl-D-erythritol 4-phosphate cytidylyltransferase / 2-C-methyl-D-erythritol 2,4-cyclodiphosphate synthase: ispDF.
Step 6: 2-C-Methyl-D-erythritol 2,4-cyclodiphosphate <=> 1-Hydroxy-2-methyl-2-butenyl 4-diphosphate. 2-C-Methyl-D-erythritol 2,4-cyclodiphosphate + 2 Reduced ferredoxin <=> 1-Hydroxy-2-methyl-2-butenyl 4-diphosphate + H2O + 2 Oxidized ferredoxin (R08689, EC 1.17.7.1). Catalysed by (E)-4-hydroxy-3-methylbut-2-enyl-diphosphate synthase: ispG (HPOK310_0712). Alternatively: 1-Hydroxy-2-methyl-2-butenyl 4-diphosphate + H2O + Oxidized flavodoxin <=> 2-C-Methyl-D-erythritol 2,4-cyclodiphosphate + Reduced flavodoxin (R10859, EC 1.17.7.3). Catalysed by (E)-4-hydroxy-3-methylbut-2-enyl-diphosphate synthase: ispG.
Step 7: 1-Hydroxy-2-methyl-2-butenyl 4-diphosphate <=> Isopentenyl diphosphate. 1-Hydroxy-2-methyl-2-butenyl 4-diphosphate + 2 Reduced ferredoxin + 2 H+ <=> Isopentenyl diphosphate + 2 Oxidized ferredoxin + H2O (R05884, EC 1.17.7.4). Catalysed by 4-hydroxy-3-methylbut-2-en-1-yl diphosphate reductase: ispH (HPOK310_0952).
Step 8: Isopentenyl diphosphate <=> Dimethylallyl diphosphate. Reaction R01123. No gene is listed for this step.

[Valine/isoleucine biosynthesis, pyruvate => valine / 2-oxobutanoate => isoleucine (module M00019, partly present)]
Step 1: Pyruvate <=> (S)-2-Acetolactate. Reaction R00226. No gene is listed for this step.
Step 2: (S)-2-Acetolactate <=> 3-Hydroxy-3-methyl-2-oxobutanoic acid (R05071, EC 1.1.1.86). Catalysed by ketol-acid reductoisomerase: ilvC (HPOK310_0335).
Step 3: 3-Hydroxy-3-methyl-2-oxobutanoic acid => (R)-2,3-Dihydroxy-3-methylbutanoate. (R)-2,3-Dihydroxy-3-methylbutanoate + NADP+ <=> 3-Hydroxy-3-methyl-2-oxobutanoic acid + NADPH + H+ (R04440, EC 1.1.1.86). Catalysed by ketol-acid reductoisomerase: ilvC.
  Alternative to steps 2-3: (S)-2-Acetolactate => (R)-2,3-Dihydroxy-3-methylbutanoate. (R)-2,3-Dihydroxy-3-methylbutanoate + NADP+ <=> (S)-2-Acetolactate + NADPH + H+ (R04439, EC 1.1.1.86). Catalysed by ketol-acid reductoisomerase: ilvC.
Step 4: (R)-2,3-Dihydroxy-3-methylbutanoate <=> 3-Methyl-2-oxobutanoic acid. Reaction R04441. No gene is listed for this step.
Step 5: 3-Methyl-2-oxobutanoic acid <=> L-Valine. L-Valine + 2-Oxoglutarate <=> 3-Methyl-2-oxobutanoic acid + L-Glutamate (R01214, EC 2.6.1.42). Catalysed by branched-chain amino acid aminotransferase: ilvE (HPOK310_1316).
Step 6: New starting compound: 2-Oxobutanoate <=> (S)-2-Aceto-2-hydroxybutanoate. Reaction R08648. No gene is listed for this step.
Step 7: (S)-2-Aceto-2-hydroxybutanoate <=> (R)-3-Hydroxy-3-methyl-2-oxopentanoate (R05069, EC 1.1.1.86). Catalysed by ketol-acid reductoisomerase: ilvC.
Step 8: (R)-3-Hydroxy-3-methyl-2-oxopentanoate => (R)-2,3-Dihydroxy-3-methylpentanoate. (R)-2,3-Dihydroxy-3-methylpentanoate + NADP+ <=> (R)-3-Hydroxy-3-methyl-2-oxopentanoate + NADPH + H+ (R05068, EC 1.1.1.86). Catalysed by ketol-acid reductoisomerase: ilvC.
Step 9: (R)-2,3-Dihydroxy-3-methylpentanoate <=> (S)-3-Methyl-2-oxopentanoic acid. Reaction R05070. No gene is listed for this step.
Step 10: (S)-3-Methyl-2-oxopentanoic acid <=> L-Isoleucine. L-Isoleucine + 2-Oxoglutarate <=> (S)-3-Methyl-2-oxopentanoic acid + L-Glutamate (R02199, EC 2.6.1.42). Catalysed by branched-chain amino acid aminotransferase: ilvE.

[De novo pyrimidine biosynthesis, glutamine (+ PRPP) => UMP (module M00051, partly present)]
Step 1: L-Glutamine <=> Carbamoyl phosphate. 2 ATP + L-Glutamine + HCO3- + H2O <=> 2 ADP + Orthophosphate + L-Glutamate + Carbamoyl phosphate (R00575, EC 6.3.5.5). Catalysed by carbamoyl-phosphate synthase large subunit: carB (HPOK310_0869); carbamoyl-phosphate synthase small subunit: carA (HPOK310_1130).
Step 2: Carbamoyl phosphate <=> N-Carbamoyl-L-aspartate. Carbamoyl phosphate + L-Aspartate <=> Orthophosphate + N-Carbamoyl-L-aspartate (R01397, EC 2.1.3.2). Catalysed by aspartate carbamoyltransferase catalytic subunit: pyrB (HPOK310_0368).
Step 3: N-Carbamoyl-L-aspartate <=> (S)-Dihydroorotate. (S)-Dihydroorotate + H2O <=> N-Carbamoyl-L-aspartate (R01993, EC 3.5.2.3). Catalysed by dihydroorotase: pyrC_1 (HPOK310_0270), pyrC_2 (HPOK310_0755).
Step 4: (S)-Dihydroorotate <=> Orotate. (S)-Dihydroorotate + Quinone <=> Orotate + Hydroquinone (R01868, EC 1.3.5.2). Catalysed by dihydroorotate dehydrogenase: pyrD (HPOK310_0438).
Step 5: Orotate + 5-Phospho-alpha-D-ribose 1-diphosphate <=> Orotidine 5'-phosphate. Orotidine 5'-phosphate + Diphosphate <=> Orotate + 5-Phospho-alpha-D-ribose 1-diphosphate (R01870, EC 2.4.2.10). Catalysed by orotate phosphoribosyltransferase: pyrE (HPOK310_1150).
Step 6: Orotidine 5'-phosphate <=> UMP. Orotidine 5'-phosphate <=> UMP + CO2 (R00965, EC 4.1.1.23). Catalysed by orotidine-5'-phosphate decarboxylase: pyrF (HPOK310_0005).

[NAD biosynthesis, aspartate => quinolinate => NAD (module M00115, partly present)]
Step 1: L-Aspartate <=> Iminoaspartate. Reaction R00481 or R07410 or R07407. No gene is listed for this step.
Step 2: Iminoaspartate <=> Quinolinate. Quinolinate + 2 H2O + Orthophosphate <=> Iminoaspartate + Glycerone phosphate (R04292, EC 2.5.1.72). Catalysed by quinolinate synthase: nadA (HPOK310_0043).
Step 3: Quinolinate <=> Nicotinate D-ribonucleotide. Nicotinate D-ribonucleotide + Diphosphate + CO2 <=> Quinolinate + 5-Phospho-alpha-D-ribose 1-diphosphate (R03348, EC 2.4.2.19). Catalysed by nicotinate-nucleotide pyrophosphorylase (carboxylating): nadC (HPOK310_0044).
Step 4: Nicotinate D-ribonucleotide <=> Deamino-NAD+. ATP + Nicotinate D-ribonucleotide <=> Diphosphate + Deamino-NAD+ (R03005, EC 2.7.7.18). Catalysed by nicotinate-nucleotide adenylyltransferase: HPOK310_1224.
Step 5: Deamino-NAD+ <=> NAD+. ATP + Deamino-NAD+ + Ammonia <=> AMP + Diphosphate + NAD+ (R00189, EC 6.3.1.5). Catalysed by NAD+ synthase: nadE (HPOK310_0334).

[Pantothenate biosynthesis, valine/L-aspartate => pantothenate (module M00119, partly present)]
Step 1: L-Valine <=> 3-Methyl-2-oxobutanoic acid. Reaction R01214 (ilvE), as in step 5 of module M00019.
Step 2: 3-Methyl-2-oxobutanoic acid <=> 2-Dehydropantoate. 5,10-Methylenetetrahydrofolate + 3-Methyl-2-oxobutanoic acid + H2O <=> Tetrahydrofolate + 2-Dehydropantoate (R01226, EC 2.1.2.11). Catalysed by 3-methyl-2-oxobutanoate hydroxymethyltransferase: panB (HPOK310_0392).
Step 3: 2-Dehydropantoate <=> (R)-Pantoate. Reaction R02472. No gene is listed for this step.
Step 4: New starting compound: L-Aspartate <=> beta-Alanine. L-Aspartate <=> beta-Alanine + CO2 (R00489, EC 4.1.1.11). Catalysed by aspartate 1-decarboxylase: panD (HPOK310_1242).
Step 5: (R)-Pantoate + beta-Alanine <=> Pantothenate. ATP + (R)-Pantoate + beta-Alanine <=> AMP + Diphosphate + Pantothenate (R02473, EC 6.3.2.1). Catalysed by pantoate--beta-alanine ligase: panC (HPOK310_0006).

[Molybdenum cofactor biosynthesis, GTP => molybdenum cofactor (module M00880, partly present)]
Step 1: GTP <=> (8S)-3',8-Cyclo-7,8-dihydroguanosine 5'-triphosphate. GTP + S-Adenosyl-L-methionine + Reduced acceptor <=> (8S)-3',8-Cyclo-7,8-dihydroguanosine 5'-triphosphate + 5'-Deoxyadenosine + L-Methionine + Acceptor (R09394, EC 4.1.99.22). Catalysed by GTP 3',8-cyclase: HPOK310_0576.
Step 2: (8S)-3',8-Cyclo-7,8-dihydroguanosine 5'-triphosphate <=> Precursor Z. (8S)-3',8-Cyclo-7,8-dihydroguanosine 5'-triphosphate + H2O <=> Precursor Z + Diphosphate (R11372, EC 4.6.1.17). Catalysed by cyclic pyranopterin monophosphate synthase: moaC (HPOK310_0547).
Step 3: Precursor Z <=> Molybdopterin. Precursor Z + 2 Thiocarboxy-[sulfur-carrier protein] <=> Molybdopterin + 2 Sulfur-carrier protein (R09395, EC 2.8.1.12). Catalysed by molybdopterin synthase catalytic subunit: moaE (HPOK310_0545).
Step 4: Molybdopterin <=> Adenylated molybdopterin. ATP + Molybdopterin <=> Diphosphate + Adenylated molybdopterin (R09726, EC 2.7.7.75). Catalysed by molybdopterin adenylyltransferase: mogA (HPOK310_0546).
Step 5: Adenylated molybdopterin <=> Molybdoenzyme molybdenum cofactor. Reaction R09735. No gene is listed for this step.

[Tyrosine biosynthesis, chorismate => HPP => tyrosine (module M00025, partly present)]
Step 1: Chorismate <=> Prephenate (R01715, EC 5.4.99.5). Catalysed by chorismate mutase: pheA (HPOK310_0297).
Step 2: Prephenate <=> 3-(4-Hydroxyphenyl)pyruvate. Prephenate + NAD+ <=> 3-(4-Hydroxyphenyl)pyruvate + CO2 + NADH + H+ (R01728, EC 1.3.1.12). Catalysed by prephenate dehydrogenase: tyrA (HPOK310_0024).
Step 3: 3-(4-Hydroxyphenyl)pyruvate <=> L-Tyrosine. L-Tyrosine + 2-Oxoglutarate <=> 3-(4-Hydroxyphenyl)pyruvate + L-Glutamate (R00734, EC 2.6.1.1). Catalysed by aspartate aminotransferase: aspB (HPOK310_0664).

[C1-unit interconversion, prokaryotes (module M00140, partly present)]
Step 1: Tetrahydrofolate <=> 5,10-Methylenetetrahydrofolate. 5,10-Methylenetetrahydrofolate + Glycine + H2O <=> Tetrahydrofolate + L-Serine (R00945, EC 2.1.2.1). Catalysed by glycine hydroxymethyltransferase: glyA (HPOK310_0189).
Step 2: 5,10-Methylenetetrahydrofolate <=> 5,10-Methenyltetrahydrofolate. 5,10-Methylenetetrahydrofolate + NADP+ <=> 5,10-Methenyltetrahydrofolate + NADPH (R01220, EC 1.5.1.5). Catalysed by methylenetetrahydrofolate dehydrogenase (NADP+) / methenyltetrahydrofolate cyclohydrolase: folD (HPOK310_0759).
Step 3: 5,10-Methenyltetrahydrofolate <=> 10-Formyltetrahydrofolate. 5,10-Methenyltetrahydrofolate + H2O <=> 10-Formyltetrahydrofolate + H+ (R01655, EC 3.5.4.9). Catalysed by methylenetetrahydrofolate dehydrogenase (NADP+) / methenyltetrahydrofolate cyclohydrolase: folD.
Step 4: 10-Formyltetrahydrofolate <=> Tetrahydrofolate. Reaction R00943. No gene is listed for this step.

[GDP-D-Rha4N biosynthesis, Fru-6P => GDP-D-Rha4N (module M01006, partly present)]
Step 1: D-Fructose 6-phosphate <=> D-Mannose 6-phosphate. Reaction R00772. No gene is listed for this step.
Step 2: D-Mannose 6-phosphate <=> D-Mannose 1-phosphate (R01818, EC 5.4.2.8). Catalysed by phosphomannomutase / phosphoglucomutase: algC.
Step 3: D-Mannose 1-phosphate <=> GDP-mannose. GTP + D-Mannose 1-phosphate <=> Diphosphate + GDP-mannose (R00885, EC 2.7.7.13). Catalysed by mannose-1-phosphate guanylyltransferase: algA (HPOK310_1235).
Step 4: GDP-mannose <=> GDP-4-dehydro-6-deoxy-D-mannose. Reaction R00888 (gmd), as in step 1 of module M01016.
Step 5: GDP-4-dehydro-6-deoxy-D-mannose <=> GDP-4-amino-4,6-dideoxy-alpha-D-mannose. Reaction R10460. No gene is listed for this step.

[Serine biosynthesis, glycerate-3P => serine (module M00020, partly present)]
Step 1: 3-Phospho-D-glycerate <=> 3-Phosphonooxypyruvate. 3-Phospho-D-glycerate + NAD+ <=> 3-Phosphonooxypyruvate + NADH + H+ (R01513, EC 1.1.1.95). Catalysed by D-3-phosphoglycerate dehydrogenase / 2-oxoglutarate reductase: serA (HPOK310_0955).
Step 2: 3-Phosphonooxypyruvate <=> O-Phospho-L-serine. Reaction R04173. No gene is listed for this step.
Step 3: O-Phospho-L-serine <=> L-Serine. O-Phospho-L-serine + H2O <=> L-Serine + Orthophosphate (R00582, EC 3.1.3.3). Catalysed by phosphoserine phosphatase: serB (HPOK310_0646).

[C10-C20 isoprenoid biosynthesis, bacteria (module M00364, partly present)]
Step 1: Dimethylallyl diphosphate + Isopentenyl diphosphate <=> Geranyl diphosphate. Dimethylallyl diphosphate + Isopentenyl diphosphate <=> Diphosphate + Geranyl diphosphate (R01658, EC 2.5.1.1). Catalysed by farnesyl diphosphate synthase: ispA (HPOK310_0879).
Step 2: Geranyl diphosphate + Isopentenyl diphosphate <=> trans,trans-Farnesyl diphosphate. Geranyl diphosphate + Isopentenyl diphosphate <=> Diphosphate + trans,trans-Farnesyl diphosphate (R02003, EC 2.5.1.10). Catalysed by farnesyl diphosphate synthase: ispA.
Step 3: trans,trans-Farnesyl diphosphate + Isopentenyl diphosphate <=> Geranylgeranyl diphosphate. Reaction R02061. No gene is listed for this step.

[Methionine degradation (module M00035, partly present)]
Step 1: L-Methionine <=> S-Adenosyl-L-methionine. Orthophosphate + Diphosphate + S-Adenosyl-L-methionine <=> ATP + L-Methionine + H2O (R00177, EC 2.5.1.6). Catalysed by S-adenosylmethionine synthetase: metK (HPOK310_0202).
Step 2: S-Adenosyl-L-methionine <=> S-Adenosyl-L-homocysteine. S-Adenosyl-L-methionine + DNA cytosine <=> S-Adenosyl-L-homocysteine + 5-Methylcytosine in DNA (R04858, EC 2.1.1.37). Catalysed by DNA (cytosine-5)-methyltransferase 1: ddeM (HPOK310_0060), HPOK310_0465, HPOK310_1018, HPOK310_1441.
Step 3: S-Adenosyl-L-homocysteine <=> L-Homocysteine. Reaction R00192. No gene is listed for this step.
Step 4: L-Serine + L-Homocysteine <=> L-Cystathionine. Reaction R01290. No gene is listed for this step.

[Polyamine biosynthesis, arginine => agmatine => putrescine => spermidine (module M00133, partly present)]
Step 1: L-Arginine <=> Agmatine. L-Arginine <=> Agmatine + CO2 (R00566, EC 4.1.1.19). Catalysed by arginine decarboxylase: speA (HPOK310_0933).
Step 2: Agmatine <=> Putrescine. Reaction R01157. No gene is listed for this step.
Step 3: New starting compound: S-Adenosyl-L-methionine <=> S-Adenosylmethioninamine. Reaction R00178. No gene is listed for this step.
Step 4: S-Adenosylmethioninamine + Putrescine <=> Spermidine. S-Adenosylmethioninamine + Putrescine <=> 5'-Methylthioadenosine + Spermidine (R01920, EC 2.5.1.16). Catalysed by spermidine synthase: speE (HPOK310_0512).

[Guanine ribonucleotide degradation, GMP => Urate (module M00959, partly present)]
Step 1: GMP <=> Guanosine. GMP + H2O <=> Guanosine + Orthophosphate (R01227, EC 3.1.3.5). Catalysed by 5'/3'-nucleotidase: surE (HPOK310_0880).
Step 2: Guanosine <=> Guanine. Guanosine + Orthophosphate <=> Guanine + alpha-D-Ribose 1-phosphate (R02147, EC 2.4.2.1). Catalysed by purine-nucleoside phosphorylase: deoD (HPOK310_1075).
Step 3: Guanine <=> Xanthine. Reaction R01676. No gene is listed for this step.
Step 4: Xanthine <=> Urate. Reaction R02103 or R02107. No gene is listed for this step.

[GDP-DDmanHep biosynthesis, sedoheptulose-7P => GDP-DDmanHep (module M01028, partly present)]
Step 1: Sedoheptulose 7-phosphate <=> D-glycero-alpha-D-manno-Heptose 7-phosphate (R09769, EC 5.3.1.28). Catalysed by D-sedoheptulose 7-phosphate isomerase: gmhA.
Step 2: D-glycero-alpha-D-manno-Heptose 7-phosphate <=> D-glycero-alpha-D-manno-Heptose 1,7-bisphosphate. Reaction R09770. No gene is listed for this step.
Step 3: D-glycero-alpha-D-manno-Heptose 1,7-bisphosphate <=> D-glycero-alpha-D-manno-Heptose 1-phosphate. D-glycero-alpha-D-manno-Heptose 1,7-bisphosphate + H2O <=> D-glycero-alpha-D-manno-Heptose 1-phosphate + Orthophosphate (R09771, EC 3.1.3.83). Catalysed by D-glycero-D-manno-heptose 1,7-bisphosphate phosphatase: HPOK310_0489.
Step 4: D-glycero-alpha-D-manno-Heptose 1-phosphate <=> GDP-D-glycero-alpha-D-manno-heptose. Reaction R09772. No gene is listed for this step.

[Further reactions]
  3-Oxohexanoyl-CoA <=> Butanoyl-CoA + Acetyl-CoA. Acetyl-CoA + Butanoyl-CoA <=> CoA + 3-Oxohexanoyl-CoA (R01177, EC 2.3.1.9). Catalysed by acetyl-CoA C-acetyltransferase: thl (HPOK310_0680).
  Acetoacetyl-CoA <=> Acetyl-CoA. 2 Acetyl-CoA <=> CoA + Acetoacetyl-CoA (R00238, EC 2.3.1.9). Catalysed by acetyl-CoA C-acetyltransferase: thl.
  3-Oxopropanoate <=> 3-Hydroxypropanoate. 3-Hydroxypropanoate + NADP+ <=> 3-Oxopropanoate + NADPH + H+ (R09289, EC 1.1.1.-). Catalysed by 3-hydroxy acid dehydrogenase / malonic semialdehyde reductase: HPOK310_0993.
  2-Hydroxymuconate <=> gamma-Oxalocrotonate (R03966, EC 5.3.2.6). Catalysed by 4-oxalocrotonate tautomerase: HPOK310_0874.
  2-Hydroxy-5-methyl-cis,cis-muconate <=> 2-Oxo-5-methyl-cis-muconate (R05389, EC 5.3.2.6). Catalysed by 4-oxalocrotonate tautomerase: HPOK310_0874.
  2-Oxoglutarate <=> L-Glutamate. L-Glutamate + NADP+ + H2O <=> 2-Oxoglutarate + Ammonia + NADPH + H+ (R00248, EC 1.4.1.4). Catalysed by glutamate dehydrogenase (NADP+): gdhA (HPOK310_0972).
  5'-Methylthioadenosine <=> 5-Methylthio-D-ribose. 5'-Methylthioadenosine + H2O <=> Adenine + 5-Methylthio-D-ribose (R01401, EC 3.2.2.9). Catalysed by adenosylhomocysteine/aminodeoxyfutalosine nucleosidase: HPOK310_0102.
  5-Phosphoribosylamine <=> 5'-Phosphoribosylglycinamide. ATP + 5-Phosphoribosylamine + Glycine <=> ADP + Orthophosphate + 5'-Phosphoribosylglycinamide (R04144, EC 6.3.4.13). Catalysed by phosphoribosylamine---glycine ligase: purD (HPOK310_1112).
  1-(5'-Phosphoribosyl)-5-amino-4-(N-succinocarboxamide)-imidazole <=> 1-(5'-Phosphoribosyl)-5-amino-4-imidazolecarboxamide. 1-(5'-Phosphoribosyl)-5-amino-4-(N-succinocarboxamide)-imidazole <=> Fumarate + 1-(5'-Phosphoribosyl)-5-amino-4-imidazolecarboxamide (R04559, EC 4.3.2.2). Catalysed by adenylosuccinate lyase: purB.
  trans-Anhydromevalonate 5-phosphate <=> Isopentenyl phosphate. trans-Anhydromevalonate 5-phosphate <=> Isopentenyl phosphate + CO2 (R12895, EC 4.1.1.126). Catalysed by flavin prenyltransferase: ubiD (HPOK310_1325).
  Glycolate + Oxygen <=> Glyoxylate + Hydrogen peroxide (R00475, EC 1.1.3.15). Catalysed by glycolate dehydrogenase FAD-linked subunit: glcD (HPOK310_0819).
  D-Ribulose 1-phosphate <=> Glycerone phosphate. D-Ribulose 1-phosphate <=> Glycerone phosphate + Glycolaldehyde (R12696, EC 4.1.2.17). Catalysed by L-fuculose-phosphate aldolase: HPOK310_0123.
  4-Amino-5-hydroxymethyl-2-methylpyrimidine diphosphate + 2-(2-Carboxy-4-methylthiazol-5-yl)ethyl phosphate <=> Thiamin monophosphate. 4-Amino-5-hydroxymethyl-2-methylpyrimidine diphosphate + 2-(2-Carboxy-4-methylthiazol-5-yl)ethyl phosphate <=> Thiamin monophosphate + Diphosphate + CO2 (R10712, EC 2.5.1.3). Catalysed by thiamine-phosphate pyrophosphorylase: thiE.
  Demethylmenaquinol <=> Menaquinol. Demethylmenaquinol + S-Adenosyl-L-methionine <=> Menaquinol + S-Adenosyl-L-homocysteine (R09736, EC 2.1.1.163). Catalysed by demethylmenaquinone methyltransferase / 2-methoxy-6-polyprenyl-1,4-benzoquinol methylase: ubiE (HPOK310_1332).
  4-Hydroxybenzoate + all-trans-Polyprenyl diphosphate <=> 4-Hydroxy-3-polyprenylbenzoate. all-trans-Polyprenyl diphosphate + 4-Hydroxybenzoate <=> 4-Hydroxy-3-polyprenylbenzoate + Diphosphate (R05000, EC 2.5.1.39). Catalysed by 4-hydroxybenzoate polyprenyltransferase: ubiA (HPOK310_0039).
  4-Hydroxy-3-polyprenylbenzoate <=> 2-Polyprenylphenol. 2-Polyprenylphenol + CO2 <=> 4-Hydroxy-3-polyprenylbenzoate (R04985, EC 4.1.1.98). Catalysed by 4-hydroxy-3-polyprenylbenzoate decarboxylase: yigC (HPOK310_0956); flavin prenyltransferase: ubiD.
  2-Methoxy-6-all-trans-polyprenyl-1,4-benzoquinol <=> 5-Methoxy-2-methyl-3-(all-trans-polyprenyl)benzene-1,4-diol. S-Adenosyl-L-methionine + 2-Methoxy-6-all-trans-polyprenyl-1,4-benzoquinol <=> S-Adenosyl-L-homocysteine + 5-Methoxy-2-methyl-3-(all-trans-polyprenyl)benzene-1,4-diol (R09737, EC 2.1.1.201). Catalysed by demethylmenaquinone methyltransferase / 2-methoxy-6-polyprenyl-1,4-benzoquinol methylase: ubiE.
  L-Cystathionine <=> L-Homocysteine. L-Cystathionine + H2O <=> L-Homocysteine + Ammonia + Pyruvate (R01286, EC 4.4.1.13). Catalysed by cysteine-S-conjugate beta-lyase: metB (HPOK310_0118).
  Coproporphyrin III <=> Fe-coproporphyrin III. Fe-coproporphyrin III + 2 H+ <=> Coproporphyrin III + Fe2+ (R11329, EC 4.99.1.9). Catalysed by protoporphyrin/coproporphyrin ferrochelatase: hemH.
  (Z)-But-2-ene-1,2,3-tricarboxylate <=> (2S,3R)-3-Hydroxybutane-1,2,3-tricarboxylate. (2S,3R)-3-Hydroxybutane-1,2,3-tricarboxylate <=> (Z)-But-2-ene-1,2,3-tricarboxylate + H2O (R04425, EC 4.2.1.99). Catalysed by aconitate hydratase 2 / 2-methylisocitrate dehydratase: acnB.
  L-Leucine <=> 4-Methyl-2-oxopentanoate. L-Leucine + 2-Oxoglutarate <=> 4-Methyl-2-oxopentanoate + L-Glutamate (R01090, EC 2.6.1.42). Catalysed by branched-chain amino acid aminotransferase: ilvE.
  Oxaloacetate <=> L-Aspartate. L-Aspartate + 2-Oxoglutarate <=> Oxaloacetate + L-Glutamate (R00355, EC 2.6.1.1). Catalysed by aspartate aminotransferase: aspB.
  Anthraniloyl-CoA <=> 2-Methylquinolin-4-ol. Anthraniloyl-CoA + 2 Malonyl-CoA <=> 2-Methylquinolin-4-ol + 3 CO2 + 3 CoA (R12049, EC 2.3.1.-). Catalysed by acyl carrier protein: acpP (HPOK310_0776).
  Indoleglycerol phosphate <=> Indole. Indoleglycerol phosphate <=> Indole + D-Glyceraldehyde 3-phosphate (R02340, EC 4.2.1.20). Catalysed by tryptophan synthase alpha chain: trpA; tryptophan synthase beta chain: trpB.
  Acetate <=> Acetyl-CoA. ATP + Acetate + CoA <=> AMP + Diphosphate + Acetyl-CoA (R00235, EC 6.2.1.1). Catalysed by acetyl-CoA synthetase: acoE (HPOK310_0405).
  O-Phospho-4-hydroxy-L-threonine <=> 2-Amino-3-oxo-4-phosphonooxybutyrate. O-Phospho-4-hydroxy-L-threonine + NAD+ <=> 2-Amino-3-oxo-4-phosphonooxybutyrate + NADH + H+ (R05681, EC 1.1.1.262). Catalysed by 4-hydroxythreonine-4-phosphate dehydrogenase: pdxA (HPOK310_1488).
  2-Amino-3-oxo-4-phosphonooxybutyrate <=> 3-Amino-2-oxopropyl phosphate. 2-Amino-3-oxo-4-phosphonooxybutyrate <=> 3-Amino-2-oxopropyl phosphate + CO2 (R07406, EC 1.1.1.262). Catalysed by 4-hydroxythreonine-4-phosphate dehydrogenase: pdxA.
  3-Amino-2-oxopropyl phosphate <=> Pyridoxine phosphate. 3-Amino-2-oxopropyl phosphate + 1-Deoxy-D-xylulose 5-phosphate <=> Pyridoxine phosphate + Orthophosphate + 2 H2O (R05838, EC 2.6.99.2). Catalysed by pyridoxine 5-phosphate synthase: pdxJ (HPOK310_1487).
  IMP <=> Inosine. IMP + H2O <=> Inosine + Orthophosphate (R01126, EC 3.1.3.5). Catalysed by 5'/3'-nucleotidase: surE.
  AMP <=> Adenosine. AMP + H2O <=> Adenosine + Orthophosphate (R00183, EC 3.1.3.5). Catalysed by 5'/3'-nucleotidase: surE.
  Inosine <=> Hypoxanthine. Inosine + Orthophosphate <=> Hypoxanthine + alpha-D-Ribose 1-phosphate (R01863, EC 2.4.2.1). Catalysed by purine-nucleoside phosphorylase: deoD.
  Thiamine <=> Thiamin diphosphate. ATP + Thiamine <=> AMP + Thiamin diphosphate (R00619, EC 2.7.6.2). Catalysed by thiamine pyrophosphokinase: HPOK310_1180.
  S-Adenosyl-L-homocysteine <=> S-Ribosyl-L-homocysteine. S-Adenosyl-L-homocysteine + H2O <=> S-Ribosyl-L-homocysteine + Adenine (R00194, EC 3.2.2.9). Catalysed by adenosylhomocysteine/aminodeoxyfutalosine nucleosidase: HPOK310_0102.
  S-Ribosyl-L-homocysteine <=> L-Homocysteine. S-Ribosyl-L-homocysteine <=> (S)-4,5-Dihydroxypentane-2,3-dione + L-Homocysteine (R01291, EC 4.4.1.21). Catalysed by S-ribosylhomocysteine lyase: luxS (HPOK310_0117).
  7,8-Dihydroneopterin 3'-triphosphate <=> 6-Pyruvoyltetrahydropterin. 7,8-Dihydroneopterin 3'-triphosphate <=> 6-Pyruvoyltetrahydropterin + Triphosphate (R04286, EC 4.2.3.12). Catalysed by 6-pyruvoyltetrahydropterin/6-carboxytetrahydropterin synthase: HPOK310_0882.
  6-Amino-6-deoxyfutalosine <=> Futalosine. 6-Amino-6-deoxyfutalosine + H2O <=> Futalosine + Ammonia (R10695, EC 3.5.4.40). Catalysed by aminodeoxyfutalosine deaminase: orf1 (HPOK310_0271).
  Ammonia <=> L-Glutamine. ATP + L-Glutamate + Ammonia <=> ADP + Orthophosphate + L-Glutamine (R00253, EC 6.3.1.2). Catalysed by glutamine synthetase: glnA (HPOK310_0816).
  L-Arginine <=> L-Ornithine + Urea. L-Arginine + H2O <=> L-Ornithine + Urea (R00551, EC 3.5.3.1). Catalysed by arginase: rocF (HPOK310_1422).
  L-Serine <=> Pyruvate. L-Serine <=> Pyruvate + Ammonia (R00220, EC 4.3.1.17). Catalysed by L-serine dehydratase: sdaA (HPOK310_0139).
  8-Amino-7-(carboxyamino)nonanoate <=> Dethiobiotin. 8-Amino-7-(carboxyamino)nonanoate + ATP <=> Dethiobiotin + ADP + Orthophosphate (R12934, EC 6.3.3.3). Catalysed by dethiobiotin synthetase: bioD.
  UDP-N-acetyl-2-amino-2-deoxy-D-glucuronate <=> UDP-2-acetamido-2-deoxy-alpha-D-ribo-hex-3-uluronate. UDP-N-acetyl-2-amino-2-deoxy-D-glucuronate + NAD+ <=> UDP-2-acetamido-2-deoxy-alpha-D-ribo-hex-3-uluronate + NADH + H+ (R10140, EC 1.1.1.335). Catalysed by UDP-N-acetyl-2-amino-2-deoxyglucuronate dehydrogenase: wbpB (HPOK310_0668).
  (S)-1-Pyrroline-5-carboxylate <=> L-Proline. L-Proline + NADP+ <=> (S)-1-Pyrroline-5-carboxylate + NADPH + H+ (R01251, EC 1.5.1.2). Catalysed by pyrroline-5-carboxylate reductase: proC (HPOK310_1054).
  UDP-alpha-D-galactose <=> UDP-glucose. UDP-glucose <=> UDP-alpha-D-galactose (R00291, EC 5.1.3.2). Catalysed by UDP-glucose 4-epimerase: galE (HPOK310_0991).
  1-Acyl-sn-glycerol 3-phosphate <=> Phosphatidate. Phosphatidate + CoA <=> 1-Acyl-sn-glycerol 3-phosphate + Acyl-CoA (R02241, EC 2.3.1.51). Catalysed by 1-acyl-sn-glycerol-3-phosphate acyltransferase: plsC (HPOK310_0053).
  (S)-1-Pyrroline-5-carboxylate <=> L-Proline. L-Proline + NAD+ <=> (S)-1-Pyrroline-5-carboxylate + NADH + H+ (R01248, EC 1.5.1.2). Catalysed by pyrroline-5-carboxylate reductase: proC.
  Phenylpyruvate <=> L-Phenylalanine. L-Phenylalanine + 2-Oxoglutarate <=> Phenylpyruvate + L-Glutamate (R00694, EC 2.6.1.1). Catalysed by aspartate aminotransferase: aspB.
  D-Glucose 1-phosphate <=> D-Glucose 6-phosphate (R08639, EC 5.4.2.2). Catalysed by phosphomannomutase / phosphoglucomutase: algC.
  Ubiquinone + NADH + H+ => Ubiquinol + NAD+. Ubiquinone + NADH + H+ + 4 H+ <=> Ubiquinol + NAD+ + 4 H+ (R11945, EC 7.1.1.2). Catalysed by NADH-quinone oxidoreductase subunit A: nuoA (HPOK310_1153); NADH-quinone oxidoreductase subunit B: nuoB (HPOK310_1154); NADH-quinone oxidoreductase subunit C: nuoC (HPOK310_1155); NADH-quinone oxidoreductase subunit D: nuoD (HPOK310_1156); NADH-quinone oxidoreductase subunit E: nuoE (HPOK310_1157); NADH-quinone oxidoreductase subunit F: nuoF (HPOK310_1158); NADH-quinone oxidoreductase subunit G: nuoG (HPOK310_1159); NADH-quinone oxidoreductase subunit H: nuoH (HPOK310_1160); NADH-quinone oxidoreductase subunit I: nuoI (HPOK310_1161); NADH-quinone oxidoreductase subunit J: nuoJ (HPOK310_1162); NADH-quinone oxidoreductase subunit K: nuoK (HPOK310_1163); NADH-quinone oxidoreductase subunit L: nuoL (HPOK310_1164); NADH-quinone oxidoreductase subunit M: nuoM (HPOK310_1165); NADH-quinone oxidoreductase subunit N: nuoN (HPOK310_1166).
  D-Ribose 5-phosphate <=> 5-Phospho-alpha-D-ribose 1-diphosphate. ATP + D-Ribose 5-phosphate <=> AMP + 5-Phospho-alpha-D-ribose 1-diphosphate (R01049, EC 2.7.6.1). Catalysed by ribose-phosphate pyrophosphokinase: prsA (HPOK310_0604).
  Malonyl-[acyl-carrier protein] + Hexadecanoyl-[acp] <=> 3-Oxostearoyl-[acp]. Hexadecanoyl-[acp] + Malonyl-[acyl-carrier protein] <=> 3-Oxostearoyl-[acp] + Acyl-carrier protein + CO2 (R07762, EC 2.3.1.179). Catalysed by 3-oxoacyl-[acyl-carrier-protein] synthase II: fabB.
  3-Oxostearoyl-[acp] <=> (3R)-3-Hydroxyoctadecanoyl-[acyl-carrier protein]. 3-Oxostearoyl-[acp] + NADPH + H+ <=> (3R)-3-Hydroxyoctadecanoyl-[acyl-carrier protein] + NADP+ (R07763, EC 1.1.1.100). Catalysed by 3-oxoacyl-[acyl-carrier protein] reductase: fabG.
  (3R)-3-Hydroxyoctadecanoyl-[acyl-carrier protein] <=> (2E)-Octadecenoyl-[acp]. (3R)-3-Hydroxyoctadecanoyl-[acyl-carrier protein] <=> (2E)-Octadecenoyl-[acp] + H2O (R07764, EC 2.3.1.-, 4.2.1.-). Catalysed by 3-hydroxyacyl-[acyl-carrier-protein] dehydratase: fabZ.
  (2E)-Octadecenoyl-[acp] <=> Octadecanoyl-[acyl-carrier protein]. (2E)-Octadecenoyl-[acp] + NADH + H+ <=> Octadecanoyl-[acyl-carrier protein] + NAD+ (R07765, EC 1.3.1.9). Catalysed by enoyl-[acyl-carrier protein] reductase I: fabI.
  CoA <=> Acyl-carrier protein. CoA + Apo-[acyl-carrier protein] <=> Adenosine 3',5'-bisphosphate + Acyl-carrier protein (R01625, EC 2.7.8.7). Catalysed by holo-[acyl-carrier protein] synthase: acpS (HPOK310_0537).
  Acetoacetyl-CoA <=> Acetoacetate. Succinyl-CoA + Acetoacetate <=> Succinate + Acetoacetyl-CoA (R00410, EC 2.8.3.5). Catalysed by 3-oxoacid CoA-transferase subunit A: scoA (HPOK310_0681); 3-oxoacid CoA-transferase subunit B: scoB (HPOK310_0682).
  Propanoyl-CoA <=> Propanoyl phosphate. Propanoyl-CoA + Orthophosphate <=> Propanoyl phosphate + CoA (R00921, EC 2.3.1.8). Catalysed by phosphate acetyltransferase: HPOK310_0857.
  Fumarate <=> L-Aspartate. L-Aspartate <=> Fumarate + Ammonia (R00490, EC 4.3.1.1). Catalysed by aspartate ammonia-lyase: aspA (HPOK310_0643).
  L-Glutamate <=> L-Glutamine. L-Glutamine + H2O <=> L-Glutamate + Ammonia (R00256, EC 6.3.5.5). Catalysed by carbamoyl-phosphate synthase large subunit: carB; carbamoyl-phosphate synthase small subunit: carA.
  2-Oxoglutaramate <=> 2-Oxoglutarate. 2-Oxoglutaramate + H2O <=> 2-Oxoglutarate + Ammonia (R00269, EC 3.5.1.3). Catalysed by omega-amidase: HPOK310_0315.
  L-Glutamate <=> D-Glutamate (R00260, EC 5.1.1.3). Catalysed by glutamate racemase: murI (HPOK310_0785).
  L-Glutamate <=> (S)-1-Pyrroline-5-carboxylate. (S)-1-Pyrroline-5-carboxylate + NAD+ + 2 H2O <=> L-Glutamate + NADH + H+ (R00707, EC 1.2.1.88). Catalysed by RHH-type transcriptional regulator, proline utilization regulon repressor / proline dehydrogenase / delta 1-pyrroline-5-carboxylate dehydrogenase: putA.
  (4R)-4-Hydroxy-2-oxoglutarate <=> L-erythro-4-Hydroxyglutamate. L-erythro-4-Hydroxyglutamate + 2-Oxoglutarate <=> (4R)-4-Hydroxy-2-oxoglutarate + L-Glutamate (R05052, EC 2.6.1.1). Catalysed by aspartate aminotransferase: aspB.
  L-erythro-4-Hydroxyglutamate <=> L-1-Pyrroline-3-hydroxy-5-carboxylate. L-1-Pyrroline-3-hydroxy-5-carboxylate + NAD+ + 2 H2O <=> L-erythro-4-Hydroxyglutamate + NADH + H+ (R04444, EC 1.2.1.88). Catalysed by RHH-type transcriptional regulator, proline utilization regulon repressor / proline dehydrogenase / delta 1-pyrroline-5-carboxylate dehydrogenase: putA.
  L-erythro-4-Hydroxyglutamate <=> L-1-Pyrroline-3-hydroxy-5-carboxylate. L-1-Pyrroline-3-hydroxy-5-carboxylate + NADP+ + 2 H2O <=> L-erythro-4-Hydroxyglutamate + NADPH + H+ (R04445, EC 1.2.1.88). Catalysed by RHH-type transcriptional regulator, proline utilization regulon repressor / proline dehydrogenase / delta 1-pyrroline-5-carboxylate dehydrogenase: putA.
  L-erythro-4-Hydroxyglutamate <=> L-4-Hydroxyglutamate semialdehyde. L-erythro-4-Hydroxyglutamate + NADH + H+ <=> L-4-Hydroxyglutamate semialdehyde + NAD+ + H2O (R05051, EC 1.2.1.88). Catalysed by RHH-type transcriptional regulator, proline utilization regulon repressor / proline dehydrogenase / delta 1-pyrroline-5-carboxylate dehydrogenase: putA.
  Glyoxylate <=> Glycolate. Glycolate + Acceptor <=> Glyoxylate + Reduced acceptor (R00476, EC 1.1.99.14). Catalysed by glycolate dehydrogenase FAD-linked subunit: glcD.
  Acetate <=> Acetyl adenylate. ATP + Acetate <=> Diphosphate + Acetyl adenylate (R00316, EC 6.2.1.1). Catalysed by acetyl-CoA synthetase: acoE.
  Acetyl adenylate <=> Acetyl-CoA. Acetyl adenylate + CoA <=> AMP + Acetyl-CoA (R00236, EC 6.2.1.1). Catalysed by acetyl-CoA synthetase: acoE.
  Pyruvate <=> (R)-Lactate. (R)-Lactate + Acceptor <=> Pyruvate + Reduced acceptor (R00297, EC 1.1.99.6). Catalysed by D-lactate dehydrogenase: dld (HPOK310_1115).
  Pyruvate <=> L-Cysteine. L-Cysteine + H2O <=> Hydrogen sulfide + Pyruvate + Ammonia (R00782, EC 4.4.1.13). Catalysed by cysteine-S-conjugate beta-lyase: metB.
  L-Cystine <=> Thiocysteine. L-Cystine + H2O <=> Pyruvate + Ammonia + Thiocysteine (R02408, EC 4.4.1.13). Catalysed by cysteine-S-conjugate beta-lyase: metB.
  L-Cysteate <=> 3-Sulfopyruvate. L-Cysteate + 2-Oxoglutarate <=> 3-Sulfopyruvate + L-Glutamate (R02433, EC 2.6.1.1). Catalysed by aspartate aminotransferase: aspB.
  D-Alanine <=> D-Alanyl-D-alanine. ATP + 2 D-Alanine <=> ADP + Orthophosphate + D-Alanyl-D-alanine (R01150, EC 6.3.2.4). Catalysed by D-alanine-D-alanine ligase: ddl (HPOK310_0608).
  3-Sulfinylpyruvate <=> 3-Sulfino-L-alanine. 3-Sulfino-L-alanine + 2-Oxoglutarate <=> 3-Sulfinylpyruvate + L-Glutamate (R02619, EC 2.6.1.1). Catalysed by aspartate aminotransferase: aspB.
  L-Cysteine + [Enzyme]-cysteine <=> [Enzyme]-S-sulfanylcysteine. [Enzyme]-cysteine + L-Cysteine <=> [Enzyme]-S-sulfanylcysteine + L-Alanine (R07460, EC 2.8.1.7). Catalysed by cysteine desulfurase: nifS (HPOK310_0226).
  Mercaptopyruvate <=> L-Cysteine. L-Cysteine + 2-Oxoglutarate <=> Mercaptopyruvate + Glutamate (R00896, EC 2.6.1.1). Catalysed by aspartate aminotransferase: aspB.
  (9Z,12Z,15Z)-Octadecatrienoic acid <=> Phosphatidylcholine. Phosphatidylcholine + H2O <=> 1-Acyl-sn-glycero-3-phosphocholine + (9Z,12Z,15Z)-Octadecatrienoic acid (R07859, EC 3.1.1.4). Catalysed by phospholipase A1/A2: HPOK310_0826.
  (9Z,12Z,15Z)-Octadecatrienoic acid <=> Phosphatidylcholine. Phosphatidylcholine + H2O <=> 2-Acyl-sn-glycero-3-phosphocholine + (9Z,12Z,15Z)-Octadecatrienoic acid (R07860, EC 3.1.1.32). Catalysed by phospholipase A1/A2: HPOK310_0826.
  D-Phenylalanine <=> Phenylpyruvate. D-Phenylalanine + H2O + Quinone <=> Phenylpyruvate + Ammonia + Hydroquinone (R01374, EC 1.4.5.1). Catalysed by D-amino-acid dehydrogenase: dadA (HPOK310_0893).
